Valine, leucine, and isoleucine metabolism in Bacteroides vulgatus ATCC 8482
Subsystem of AGORA 1.03 Bacteroides vulgatus ATCC 8482, a genome-scale metabolic model of Bacteroides vulgatus ATCC 8482. It holds 26 reactions and 13 genes.

1. dihydroxy-acid dehydratase (2,3-dihydroxy-3-methylbutanoate), EC 4.2.1.9
   (R)-2,3-Dihydroxy-3-methylbutanoate → 3-methyl-2-oxobutanoate + Water  (cytosol)
   Genes: 435590.12.peg.2719

2. 3-methyl-2-oxobutanoate synthase
   3-Carboxy-3-hydroxy-4-methylpentanoate + Coenzyme A + proton ⇌ 3-methyl-2-oxobutanoate + Acetyl-CoA + Water  (cytosol)
   Genes: 435590.12.peg.2140

3. 2-oxoisovalerate dehydrogenase (acylating; 3-methyl-2-oxobutanoate), EC 1.2.1.25
   3-methyl-2-oxobutanoate + Coenzyme A + Nicotinamide adenine dinucleotide → carbon dioxide + isobutyryl-CoA(4-) + Nicotinamide adenine dinucleotide - reduced  (cytosol)

4. Valine Transaminase, EC 2.6.1.42, 2.6.1.6
   2-Oxoglutarate + L-valine ⇌ 3-methyl-2-oxobutanoate + L-glutamate(1-)  (cytosol)
   Genes: 435590.12.peg.277

5. Isoleucine Transaminase, EC 2.6.1.42
   2-Oxoglutarate + L-isoleucine ⇌ 3-methyl-2-oxopentanoate + L-glutamate(1-)  (cytosol)
   Genes: 435590.12.peg.277

6. 2-oxoisovalerate dehydrogenase (acylating; 3-methyl-2-oxopentanoate), EC 1.2.1, 1.2.1.25
   3-methyl-2-oxopentanoate + Coenzyme A + Nicotinamide adenine dinucleotide → 2-methylbutanoyl-CoA(4-) + carbon dioxide + Nicotinamide adenine dinucleotide - reduced  (cytosol)

7. Leucine Transaminase, EC 2.6.1.42, 2.6.1.6, 2.6.1.67
   2-Oxoglutarate + L-leucine ⇌ 4-methyl-2-oxopentanoate + L-glutamate(1-)  (cytosol)
   Genes: 435590.9.peg.268

8. 2-oxoisovalerate dehydrogenase (acylating; 4-methyl-2-oxopentaoate), EC 1.2.1, 1.2.1.25
   4-methyl-2-oxopentanoate + Coenzyme A + Nicotinamide adenine dinucleotide ⇌ carbon dioxide + Isovaleryl-CoA + Nicotinamide adenine dinucleotide - reduced  (cytosol)

9. citramalate synthase
   Acetyl-CoA + Water + pyruvate → (R)-2-Methylmalate + Coenzyme A + proton  (cytosol)
   Genes: 435590.9.peg.2074

10. 3-isopropylmalate dehydrogenase (EC 1.1.1.85)
   3-Carboxy-2-hydroxy-4-methylpentanoate + Nicotinamide adenine dinucleotide ⇌ 3-Carboxy-4-methyl-2-oxopentanoate + proton + Nicotinamide adenine dinucleotide - reduced  (cytosol)
   Genes: 435590.12.peg.2144

11. 2-Oxo-4-methyl-3-carboxypentanoate decarboxylation, EC 1.1.1.85
   3-Carboxy-4-methyl-2-oxopentanoate + proton → 4-methyl-2-oxopentanoate + carbon dioxide  (cytosol)

12. 3-isopropylmalate dehydratase, EC 4.2.1.33
   3-Carboxy-2-hydroxy-4-methylpentanoate ⇌ 2-Isopropylmaleate + Water  (cytosol)
   Genes: 435590.12.peg.2141 and 435590.12.peg.2142

13. 2-isopropylmalate hydratase, EC 4.2.1.33
   2-Isopropylmaleate + Water ⇌ 3-Carboxy-3-hydroxy-4-methylpentanoate  (cytosol)
   Genes: 435590.12.peg.2141 and 435590.12.peg.2142

14. ketol-acid reductoisomerase (2,3-dihydroxy-3-methylbutanoate), EC 1.1.1.383, 1.1.1.86
   (R)-2,3-Dihydroxy-3-methylbutanoate + Nicotinamide adenine dinucleotide phosphate ⇌ (S)-2-Acetolactate + proton + Nicotinamide adenine dinucleotide phosphate - reduced  (cytosol)
   Genes: 435590.12.peg.2723

15. 2-Acetolactate pyruvate-lyase (carboxylating), EC 2.2.1.6
   (S)-2-Acetolactate + Thiamine diphosphate ⇌ Hydroxy ethyl Thiamin diphosphate + pyruvate  (cytosol)
   Genes: 435590.12.peg.2720 and 435590.12.peg.2721

16. (S)-2-Aceto-2-hydroxybutanoate pyruvate-lyase (carboxylating)
   2-Oxobutanoate + Hydroxy ethyl Thiamin diphosphate ⇌ (S)-2-Aceto-2-hydroxybutanoate + Thiamine diphosphate  (cytosol)
   Genes: 435590.12.peg.2720 and 435590.12.peg.2721

17. (S)-2-Aceto-2-hydroxybutanoate isomerase
   (S)-2-Aceto-2-hydroxybutanoate ⇌ (R)-3-Hydroxy-3-methyl-2-oxopentanoate  (cytosol)
   Genes: 435590.12.peg.2723

18. (R)-2,3-Dihydroxy-3-methylpentanoate:NADP+ oxidoreductase
   (R)-2,3-Dihydroxy-3-methylpentanoate + Nicotinamide adenine dinucleotide phosphate ⇌ (R)-3-Hydroxy-3-methyl-2-oxopentanoate + proton + Nicotinamide adenine dinucleotide phosphate - reduced  (cytosol)
   Genes: 435590.12.peg.2723

19. ketol-acid reductoisomerase (2-Acetolactate), EC 1.1.1.86
   (S)-2-Aceto-2-hydroxybutanoate + proton + Nicotinamide adenine dinucleotide phosphate - reduced ⇌ (R)-2,3-Dihydroxy-3-methylpentanoate + Nicotinamide adenine dinucleotide phosphate  (cytosol)
   Genes: 435590.12.peg.2723

20. Dihydroxy-acid dehydratase (2,3-dihydroxy-3-methylpentanoate), EC 4.2.1.9
   (R)-2,3-Dihydroxy-3-methylpentanoate → 3-methyl-2-oxopentanoate + Water  (cytosol)
   Genes: 435590.12.peg.2719

21. pyruvatethiamin diphosphate acetaldehydetransferase
   proton + pyruvate + Thiamine diphosphate → carbon dioxide + Hydroxy ethyl Thiamin diphosphate  (cytosol)
   Genes: 435590.12.peg.2720 and 435590.12.peg.2721

22. (S)-2-Acetolactate isomerase
   (S)-2-Acetolactate ⇌ 2-Oxo-3-hydroxyisovalerate  (cytosol)
   Genes: 435590.12.peg.2723

23. ketol-acid reductoisomerase (2,3-dihydroxy-3-methylbutanoate)
   (R)-2,3-Dihydroxy-3-methylbutanoate + Nicotinamide adenine dinucleotide phosphate ⇌ 2-Oxo-3-hydroxyisovalerate + proton + Nicotinamide adenine dinucleotide phosphate - reduced  (cytosol)
   Genes: 435590.12.peg.2723

24. Leucine oxidation by gut bacteria
   2 Water + 3 L-leucine → carbon dioxide + 2 Isocaproate + Isovalerate, 3-Methylbutanoate + 3 Ammonium  (cytosol)

25. Methylmalonyl Coenzyme A Decarboxylase, EC 4.1.1.41, 4.1.1.9
   proton + (S)-methylmalonyl-CoA(5-) → carbon dioxide + Propanoyl-CoA  (cytosol)
   Genes: 435590.12.peg.2651 or 435590.12.peg.2654

26. Valine oxidation by gut bacteria
   4 Water + 5 L-valine → carbon dioxide + proton + 6 Isobutyrate, 2-Methylpropanoate + 5 Ammonium  (cytosol)

Genes: 435590.12.peg.2723, 435590.12.peg.2140, 435590.12.peg.2720, 435590.12.peg.2721, 435590.9.peg.2074, 435590.12.peg.2719, 435590.12.peg.277, 435590.12.peg.2144, 435590.12.peg.2141, 435590.12.peg.2142, 435590.9.peg.268, 435590.12.peg.2651, 435590.12.peg.2654